A KEGG organism pathway
Organism: Spiroplasma clarkii (Prokaryotes > Bacteria > Mycoplasmatota > Spiroplasma)
Derived from the reference map by orthology, which does not show that the pathway is active here.

[Reaction sequence 1 (genes listed for only part of it)]
Step 1: alpha-D-Glucose => alpha-D-Glucose 6-phosphate. ATP + alpha-D-Glucose <=> ADP + alpha-D-Glucose 6-phosphate (R01786, EC 2.7.1.2). Catalysed by glucokinase: glk (SCLARK_00205), SCLARK_00864, glk1 (SCLARK_00998).
Step 2: alpha-D-Glucose 6-phosphate => D-Glucose 1-phosphate. D-Glucose 1-phosphate <=> alpha-D-Glucose 6-phosphate (R00959, EC 5.4.2.2). Catalysed by phosphoglucomutase: manB (SCLARK_001487).
Step 3: D-Glucose 1-phosphate => UDP-glucose. Reaction R00289. No gene is listed for this step.

[Further reactions]
- D-Fructose 6-phosphate <=> D-Mannose 6-phosphate. D-Mannose 6-phosphate <=> D-Fructose 6-phosphate (R00772, EC 5.3.1.8). Catalysed by mannose-6-phosphate isomerase: manA (SCLARK_001828).
- 1,6-Anhydro-N-acetyl-beta-muramate => N-Acetylmuramic acid 6-phosphate. ATP + 1,6-Anhydro-N-acetyl-beta-muramate + H2O <=> ADP + N-Acetylmuramic acid 6-phosphate (R12755, EC 2.7.1.170). Catalysed by anhydro-N-acetylmuramic acid kinase: anmK (SCLARK_001365).
- alpha-D-Glucose 6-phosphate <=> D-Fructose 6-phosphate (R13199, EC 5.3.1.9). Catalysed by glucose-6-phosphate isomerase: pgi (SCLARK_00619).

This pathway is Biosynthesis of nucleotide sugars - Spiroplasma clarkii.
KEGG pathway scla01250
Class: Pathway map
